One subsystem of Human_S_4_DEF (opencobra/cobratoolbox), a genome-scale metabolic model of Homo sapiens: 3 reactions.

1. Adenine phosphoribosyltransferase, EC 2.4.2.7, 2.4.2.8
   Adenine + 5-Phospho-alpha-D-ribose 1-diphosphate → AMP + Diphosphate  (cytosol)

2. Guanine phosphoribosyltransferase, EC 2.4.2.22, 2.4.2.7, 2.4.2.8
   Guanine + 5-Phospho-alpha-D-ribose 1-diphosphate → GMP + Diphosphate  (cytosol)

3. Hypoxanthine phosphoribosyltransferase (Hypoxanthine), EC 2.4.2.8
   Hypoxanthine + 5-Phospho-alpha-D-ribose 1-diphosphate → IMP + Diphosphate  (cytosol)

Subsystem: Salvage Pathway